Generated from BioCyc Pathway/Genome Database (SMRUCC/GCModeller): L-proline biosynthesis I
Organism: an organism or community that the file does not name
4 reactions and 3 genes.

1. PYRROLINECARBREDUCT-RXN-PRO/NAD//L-DELTA1-PYRROLINE_5-CARBOXYLATE/NADH/PROTON.54., EC 1.5.1.2
   (S)-1-pyrroline-5-carboxylate + NADH + 2 H+ → L-proline + NAD+  (CCO-CYTOSOL)
   Genes: XC_1356

2. PYRROLINECARBREDUCT-RXN-PRO/NADP//L-DELTA1-PYRROLINE_5-CARBOXYLATE/NADPH/PROTON.56., EC 1.5.1.2
   (S)-1-pyrroline-5-carboxylate + NADPH + 2 H+ → L-proline + NADP+  (CCO-CYTOSOL)
   Genes: XC_1356

3. ATP:L-glutamate 5-phosphotransferase (GLUTKIN-RXN), EC 2.7.2.11
   L-glutamate + ATP → L-glutamate 5-phosphate + ADP  (CCO-CYTOSOL)
   Genes: XC_1879

4. L-Glutamate-5-semialdehyde:NADP+ 5-oxidoreductase (phosphorylationg) (GLUTSEMIALDEHYDROG-RXN), EC 1.2.1.41
   L-glutamate 5-phosphate + NADPH + H+ → L-glutamate-5-semialdehyde + phosphate + NADP+  (CCO-CYTOSOL)
   Genes: XC_1880

Genes: XC_1880, XC_1356, XC_1879